A KEGG organism pathway
Organism: Planctopirus ephydatiae (Prokaryotes > Bacteria > Planctomycetota > Planctopirus) (part 5 of 6)
Derived from the reference map by orthology, which does not show that the pathway is active here.

[Further reactions]
- Malonyl-[acyl-carrier protein] + Hexadecanoyl-[acp] <=> 3-Oxostearoyl-[acp]. Hexadecanoyl-[acp] + Malonyl-[acyl-carrier protein] <=> 3-Oxostearoyl-[acp] + Acyl-carrier protein + CO2 (R07762, EC 2.3.1.179, 2.3.1.41). Catalysed by 3-oxoacyl-[acyl-carrier-protein] synthase I: fabB_1, fabB_2; 3-oxoacyl-[acyl-carrier-protein] synthase II: Spb1_02820, fabF_1, fabF_2, fabF_3, fabF_4, fabF_5, fabF_6.
- 3-Oxostearoyl-[acp] <=> (3R)-3-Hydroxyoctadecanoyl-[acyl-carrier protein]. 3-Oxostearoyl-[acp] + NADPH + H+ <=> (3R)-3-Hydroxyoctadecanoyl-[acyl-carrier protein] + NADP+ (R07763, EC 1.1.1.100). Catalysed by 3-oxoacyl-[acyl-carrier protein] reductase: fabG_1, fabG_3, fabG_4, fabG_5, fabG_6.
- (3R)-3-Hydroxyoctadecanoyl-[acyl-carrier protein] <=> (2E)-Octadecenoyl-[acp]. (3R)-3-Hydroxyoctadecanoyl-[acyl-carrier protein] <=> (2E)-Octadecenoyl-[acp] + H2O (R07764, EC 2.3.1.-, 4.2.1.-). Catalysed by 3-hydroxyacyl-[acyl-carrier-protein] dehydratase: fabZ_1, fabZ_2, fabZ_3.
- (2E)-Octadecenoyl-[acp] <=> Octadecanoyl-[acyl-carrier protein]. (2E)-Octadecenoyl-[acp] + NADH + H+ <=> Octadecanoyl-[acyl-carrier protein] + NAD+ (R07765, EC 1.3.1.9). Catalysed by enoyl-[acyl-carrier protein] reductase I: fabI.
- Octanoic acid <=> [Lipoyl-carrier protein E2]-N6-octanoyl-L-lysine. ATP + Octanoic acid + Lipoyl-carrier protein E2 <=> [Lipoyl-carrier protein E2]-N6-octanoyl-L-lysine + AMP + Diphosphate (R12429, EC 6.3.1.20). Catalysed by lipoate---protein ligase: lplA (Spb1_33800).
- CoA <=> Acyl-carrier protein. CoA + Apo-[acyl-carrier protein] <=> Adenosine 3',5'-bisphosphate + Acyl-carrier protein (R01625, EC 2.7.8.7, 2.7.8.-). Catalysed by holo-[acyl-carrier protein] synthase: acpS (Spb1_23800); 4'-phosphopantetheinyl transferase: Spb1_25240, psf-1 (Spb1_37390).
- Pantetheine 4'-phosphate <=> Dephospho-CoA. Dephospho-CoA + H2O <=> Pantetheine 4'-phosphate + AMP (R03036, EC 3.6.1.9). Catalysed by nucleoside triphosphate diphosphatase: mazG (Spb1_20120).
- 3-Oxopropanoate <=> beta-Alanine. beta-Alanine + 2-Oxoglutarate <=> 3-Oxopropanoate + L-Glutamate (R00908, EC 2.6.1.19). Catalysed by 4-aminobutyrate aminotransferase / (S)-3-amino-2-methylpropionate transaminase / 5-aminovalerate transaminase: davT.
- Propanoyl-CoA <=> Propanoyl phosphate. Propanoyl-CoA + Orthophosphate <=> Propanoyl phosphate + CoA (R00921, EC 2.3.1.8). Catalysed by putative phosphotransacetylase: pduL.
- 2,5-Dichloro-4-oxohex-2-enedioate <=> 2,5-Dichloro-carboxymethylenebut-2-en-4-olide. 2,5-Dichloro-carboxymethylenebut-2-en-4-olide + H2O <=> 2,5-Dichloro-4-oxohex-2-enedioate (R06835, EC 3.1.1.45). Catalysed by carboxymethylenebutenolidase: clcD (Spb1_03000).
- Fumarate <=> L-Aspartate. L-Aspartate <=> Fumarate + Ammonia (R00490, EC 4.3.1.1). Catalysed by aspartate ammonia-lyase: aspA (Spb1_20930).
- L-Glutamate <=> L-Glutamine. L-Glutamine + H2O <=> L-Glutamate + Ammonia (R00256, EC 3.5.1.2, 6.3.5.5). Catalysed by glutaminase: glsA1_1 (Spb1_19760), glsA1_2 (Spb1_23120); carbamoyl-phosphate synthase large subunit: carB; carbamoyl-phosphate synthase small subunit: carA; phosphoribosylformylglycinamidine synthase subunit PurQ / glutaminase: purQ.
- 2-Oxoglutarate <=> L-Glutamate. 2 L-Glutamate + NADP+ <=> L-Glutamine + 2-Oxoglutarate + NADPH + H+ (R00114, EC 1.4.1.13). Catalysed by glutamate synthase (NADPH) large chain: gltB_2; glutamate synthase (NADPH) small chain: gltB_1.
- L-Glutamate <=> (S)-1-Pyrroline-5-carboxylate. (S)-1-Pyrroline-5-carboxylate + NAD+ + 2 H2O <=> L-Glutamate + NADH + H+ (R00707, EC 1.2.1.88). Catalysed by RHH-type transcriptional regulator, proline utilization regulon repressor / proline dehydrogenase / delta 1-pyrroline-5-carboxylate dehydrogenase: rocA1, putA.
- (4R)-4-Hydroxy-2-oxoglutarate <=> L-erythro-4-Hydroxyglutamate. L-erythro-4-Hydroxyglutamate + 2-Oxoglutarate <=> (4R)-4-Hydroxy-2-oxoglutarate + L-Glutamate (R05052, EC 2.6.1.1). Catalysed by aspartate aminotransferase: Spb1_09030.
- L-erythro-4-Hydroxyglutamate <=> L-1-Pyrroline-3-hydroxy-5-carboxylate. L-1-Pyrroline-3-hydroxy-5-carboxylate + NAD+ + 2 H2O <=> L-erythro-4-Hydroxyglutamate + NADH + H+ (R04444, EC 1.2.1.88). Catalysed by RHH-type transcriptional regulator, proline utilization regulon repressor / proline dehydrogenase / delta 1-pyrroline-5-carboxylate dehydrogenase: rocA1, putA.
- L-erythro-4-Hydroxyglutamate <=> L-1-Pyrroline-3-hydroxy-5-carboxylate. L-1-Pyrroline-3-hydroxy-5-carboxylate + NADP+ + 2 H2O <=> L-erythro-4-Hydroxyglutamate + NADPH + H+ (R04445, EC 1.2.1.88). Catalysed by RHH-type transcriptional regulator, proline utilization regulon repressor / proline dehydrogenase / delta 1-pyrroline-5-carboxylate dehydrogenase: rocA1, putA.
- L-erythro-4-Hydroxyglutamate <=> L-4-Hydroxyglutamate semialdehyde. L-erythro-4-Hydroxyglutamate + NADH + H+ <=> L-4-Hydroxyglutamate semialdehyde + NAD+ + H2O (R05051, EC 1.2.1.88). Catalysed by RHH-type transcriptional regulator, proline utilization regulon repressor / proline dehydrogenase / delta 1-pyrroline-5-carboxylate dehydrogenase: rocA1, putA.
- Glyoxylate <=> Glycolate. Glycolate + Acceptor <=> Glyoxylate + Reduced acceptor (R00476, EC 1.1.99.14). Catalysed by glycolate dehydrogenase FAD-linked subunit: Spb1_34420; glycolate dehydrogenase FAD-binding subunit: Spb1_06450; glycolate dehydrogenase iron-sulfur subunit: lutA_2.
- Glycine <=> L-2-Amino-3-oxobutanoic acid. Acetyl-CoA + Glycine <=> CoA + L-2-Amino-3-oxobutanoic acid (R00371, EC 2.3.1.29). Catalysed by glycine C-acetyltransferase: kbl (Spb1_28950).
- Glycine <=> L-Threonine. L-Threonine <=> Glycine + Acetaldehyde (R00751, EC 4.1.2.48). Catalysed by threonine aldolase: ltaA (Spb1_29440).
- L-Threonine <=> L-2-Amino-3-oxobutanoic acid. L-Threonine + NAD+ <=> L-2-Amino-3-oxobutanoic acid + NADH + H+ (R01465, EC 1.1.1.103). Catalysed by threonine 3-dehydrogenase: tdh_4 (Spb1_28940).
- Acetate <=> Acetyl adenylate. ATP + Acetate <=> Diphosphate + Acetyl adenylate (R00316, EC 6.2.1.1). Catalysed by acetyl-CoA synthetase: acsA.
- Acetyl adenylate <=> Acetyl-CoA. Acetyl adenylate + CoA <=> AMP + Acetyl-CoA (R00236, EC 6.2.1.1). Catalysed by acetyl-CoA synthetase: acsA.
- Acetaldehyde <=> Acetate. Acetaldehyde + NAD+ + H2O <=> Acetate + NADH + H+ (R00710, EC 1.2.1.3). Catalysed by aldehyde dehydrogenase (NAD+): betB.
- Acetaldehyde <=> Phosphonoacetaldehyde. Phosphonoacetaldehyde + H2O <=> Acetaldehyde + Orthophosphate (R00747, EC 3.11.1.1). Catalysed by phosphonoacetaldehyde hydrolase: phnX (Spb1_01260).
- Phosphonoacetaldehyde <=> Phosphonoacetate. Phosphonoacetaldehyde + NAD+ + H2O <=> Phosphonoacetate + NADH + H+ (R04251, EC 1.2.1.-). Catalysed by phosphonoacetaldehyde dehydrogenase: gapN (Spb1_02610).
- alpha-D-Ribose 1,2-cyclic phosphate 5-phosphate <=> D-Ribose 1,5-bisphosphate. alpha-D-Ribose 1,2-cyclic phosphate 5-phosphate + H2O <=> D-Ribose 1,5-bisphosphate (R10205, EC 3.1.4.55). Catalysed by phosphoribosyl 1,2-cyclic phosphate phosphodiesterase: phnP (Spb1_30680).
- Pyruvate <=> Acetyl-CoA. Pyruvate + CoA + NAD+ <=> Acetyl-CoA + CO2 + NADH + H+ (R00209, EC 1.2.1.104). Catalysed by pyruvate dehydrogenase E1 component: aceE (Spb1_01000); dihydrolipoyl dehydrogenase: lpd; pyruvate dehydrogenase E2 component (dihydrolipoyllysine-residue acetyltransferase): aceF (Spb1_00990).
- Pyruvate <=> (S)-Lactate. (S)-Lactate + NAD+ <=> Pyruvate + NADH + H+ (R00703, EC 1.1.1.27). Catalysed by L-lactate dehydrogenase: ldh_1 (Spb1_18650), ldh_2 (Spb1_25960).
- Pyruvate <=> L-Cysteine. L-Cysteine + H2O <=> Hydrogen sulfide + Pyruvate + Ammonia (R00782, EC 4.4.1.13). Catalysed by cysteine-S-conjugate beta-lyase: metB.
- L-Cystine <=> Thiocysteine. L-Cystine + H2O <=> Pyruvate + Ammonia + Thiocysteine (R02408, EC 4.4.1.13). Catalysed by cysteine-S-conjugate beta-lyase: metB.
- L-Cysteate <=> 3-Sulfopyruvate. L-Cysteate + 2-Oxoglutarate <=> 3-Sulfopyruvate + L-Glutamate (R02433, EC 2.6.1.1). Catalysed by aspartate aminotransferase: Spb1_09030.
- D-Alanine <=> D-Alanyl-D-alanine. ATP + 2 D-Alanine <=> ADP + Orthophosphate + D-Alanyl-D-alanine (R01150, EC 6.3.2.4). Catalysed by D-alanine-D-alanine ligase: ddl (Spb1_07800).
- 3-Sulfinylpyruvate <=> 3-Sulfino-L-alanine. 3-Sulfino-L-alanine + 2-Oxoglutarate <=> 3-Sulfinylpyruvate + L-Glutamate (R02619, EC 2.6.1.1). Catalysed by aspartate aminotransferase: Spb1_09030.
- L-Cysteine + [Enzyme]-cysteine <=> [Enzyme]-S-sulfanylcysteine. [Enzyme]-cysteine + L-Cysteine <=> [Enzyme]-S-sulfanylcysteine + L-Alanine (R07460, EC 2.8.1.7). Catalysed by cysteine desulfurase: nifS (Spb1_03640).
- Mercaptopyruvate <=> L-Cysteine. L-Cysteine + 2-Oxoglutarate <=> Mercaptopyruvate + Glutamate (R00896, EC 2.6.1.1). Catalysed by aspartate aminotransferase: Spb1_09030.
- Phosphoenolpyruvate <=> Pyruvate. Nucleoside triphosphate + Pyruvate <=> NDP + Phosphoenolpyruvate (R02320, EC 2.7.1.40). Catalysed by pyruvate kinase: pyk.
- Oxaloacetate <=> L-Aspartate. L-Aspartate + H2O + Oxygen <=> Oxaloacetate + Ammonia + Hydrogen peroxide (R00357, EC 1.4.3.16). Catalysed by L-aspartate oxidase: nadB.
- 2-Oxoglutarate <=> Succinyl-CoA. 2-Oxoglutarate + CoA + NAD+ <=> Succinyl-CoA + CO2 + NADH + H+ (R08549, EC 1.2.1.105). Catalysed by 2-oxoglutarate dehydrogenase E1 component: sucA; dihydrolipoyl dehydrogenase: lpd; 2-oxoglutarate dehydrogenase E2 component (dihydrolipoamide succinyltransferase): sucB.
- D-Glutamate <=> D-Glutamine. D-Glutamine + H2O <=> D-Glutamate + Ammonia (R01579, EC 3.5.1.2). Catalysed by glutaminase: glsA1_1, glsA1_2; phosphoribosylformylglycinamidine synthase subunit PurQ / glutaminase: purQ.
- Succinate semialdehyde <=> 2,4-Dihydroxyhept-2-enedioate. Succinate semialdehyde + Pyruvate <=> 2,4-Dihydroxyhept-2-enedioate (R01647, EC 4.1.2.52). Catalysed by 4-hydroxy-2-oxoheptanedioate aldolase: garL (Spb1_38870).
- (S)-3-Hydroxyisobutyrate <=> (S)-Methylmalonate semialdehyde. (S)-3-Hydroxyisobutyrate + NAD+ <=> (S)-Methylmalonate semialdehyde + NADH + H+ (R05066, EC 1.1.1.31). Catalysed by 3-hydroxyisobutyrate dehydrogenase: garR (Spb1_20680).
- (S)-Methylmalonate semialdehyde <=> Methylmalonate. (S)-Methylmalonate semialdehyde + NAD+ + H2O <=> Methylmalonate + NADH + H+ (R03869, EC 1.2.1.3). Catalysed by aldehyde dehydrogenase (NAD+): betB.
- (S)-Methylmalonate semialdehyde <=> L-3-Aminoisobutanoate. L-3-Aminoisobutanoate + 2-Oxoglutarate <=> (S)-Methylmalonate semialdehyde + L-Glutamate (R04188, EC 2.6.1.22). Catalysed by 4-aminobutyrate aminotransferase / (S)-3-amino-2-methylpropionate transaminase / 5-aminovalerate transaminase: davT.
- D-Phenylalanine <=> Phenylpyruvate. D-Phenylalanine + H2O + Quinone <=> Phenylpyruvate + Ammonia + Hydroquinone (R01374, EC 1.4.5.1). Catalysed by D-amino-acid dehydrogenase: dadA_1 (Spb1_34740).
- L-Phenylalanine <=> 2-Phenylacetamide. L-Phenylalanine + Oxygen <=> 2-Phenylacetamide + CO2 (R00698, EC 1.11.1.21). Catalysed by catalase-peroxidase: katG (Spb1_25160).
- 4-Coumaryl alcohol <=> p-Hydroxyphenyl lignin (R04007, EC 1.11.1.21). Catalysed by catalase-peroxidase: katG.
- Coniferyl alcohol <=> Guaiacyl lignin (R02596, EC 1.11.1.21). Catalysed by catalase-peroxidase: katG.
- Sinapyl alcohol <=> Syringyl lignin (R03919, EC 1.11.1.21). Catalysed by catalase-peroxidase: katG.
- Itaconate <=> Itaconyl-CoA. ATP + Itaconate + CoA <=> ADP + Orthophosphate + Itaconyl-CoA (R02404, EC 6.2.1.5). Catalysed by succinyl-CoA synthetase alpha subunit: sucD_2; succinyl-CoA synthetase beta subunit: sucC.
- D-Fructose 6-phosphate <=> D-Fructose 1,6-bisphosphate. Diphosphate + D-Fructose 6-phosphate <=> Orthophosphate + D-Fructose 1,6-bisphosphate (R00764, EC 2.7.1.90). Catalysed by ATP-dependent phosphofructokinase / diphosphate-dependent phosphofructokinase: pfp_1, pfp_2, pfkA.
- GTP <=> GMP. GTP + H2O <=> GMP + Diphosphate (R00426, EC 3.6.1.9). Catalysed by nucleoside triphosphate diphosphatase: mazG.
- Guanosine 3'-diphosphate 5'-triphosphate <=> Guanosine 3',5'-bis(diphosphate). Guanosine 3'-diphosphate 5'-triphosphate + H2O <=> Guanosine 3',5'-bis(diphosphate) + Orthophosphate (R03409, EC 3.6.1.11, 3.6.1.40). Catalysed by exopolyphosphatase / guanosine-5'-triphosphate,3'-diphosphate pyrophosphatase: ppx (Spb1_31860).
- GDP <=> GTP. GTP + Pyruvate <=> GDP + Phosphoenolpyruvate (R00430, EC 2.7.1.40). Catalysed by pyruvate kinase: pyk.
- GTP <=> 3',5'-Cyclic GMP. GTP <=> 3',5'-Cyclic GMP + Diphosphate (R00434, EC 4.6.1.1). Catalysed by adenylate cyclase: cyaB (Spb1_30430); adenylate cyclase, class 2: Spb1_32160.
- Guanine <=> GMP. GMP + Diphosphate <=> Guanine + 5-Phospho-alpha-D-ribose 1-diphosphate (R01229, EC 2.4.2.8). Catalysed by hypoxanthine phosphoribosyltransferase: hpt (Spb1_36780).
- Xanthine <=> Xanthosine 5'-phosphate. Xanthosine 5'-phosphate + Diphosphate <=> Xanthine + 5-Phospho-alpha-D-ribose 1-diphosphate (R02142, EC 2.4.2.8). Catalysed by hypoxanthine phosphoribosyltransferase: hpt.
- Xanthosine 5'-phosphate <=> Xanthosine. Xanthosine 5'-phosphate + H2O <=> Xanthosine + Orthophosphate (R02719, EC 3.1.3.5). Catalysed by 5'/3'-nucleotidase: surE.
- Xanthosine <=> Xanthine. Xanthosine + Orthophosphate <=> Xanthine + alpha-D-Ribose 1-phosphate (R02297, EC 2.4.2.1). Catalysed by purine-nucleoside phosphorylase: punA.
- dGTP <=> dGMP. dGTP + H2O <=> dGMP + Diphosphate (R01855, EC 3.6.1.-). Catalysed by XTP/dITP diphosphohydrolase: Spb1_31000.
- Deoxyguanosine <=> dGMP. dGMP + H2O <=> Deoxyguanosine + Orthophosphate (R01968, EC 3.1.3.5). Catalysed by 5'/3'-nucleotidase: surE.
- Deoxyguanosine <=> Guanine. Deoxyguanosine + Orthophosphate <=> Guanine + 2-Deoxy-D-ribose 1-phosphate (R01969, EC 2.4.2.1). Catalysed by purine-nucleoside phosphorylase: punA.
- Tetrahydrofolate <=> 10-Formyltetrahydrofolate. 10-Formyltetrahydrofolate + H2O <=> Formate + Tetrahydrofolate (R00944, EC 3.5.1.10). Catalysed by formyltetrahydrofolate deformylase: purU (Spb1_09520).
- Folinic acid <=> 5,10-Methenyltetrahydrofolate. ATP + Folinic acid + H+ <=> ADP + Orthophosphate + 5,10-Methenyltetrahydrofolate (R02301, EC 6.3.3.2). Catalysed by 5-formyltetrahydrofolate cyclo-ligase: Spb1_19040.
- Tetrahydrofolate <=> 10-Formyltetrahydrofolate. L-Methionyl-tRNA + 10-Formyltetrahydrofolate <=> Tetrahydrofolate + N-Formylmethionyl-tRNA (R03940, EC 2.1.2.9). Catalysed by methionyl-tRNA formyltransferase: fmt (Spb1_34910).
- Tetrahydrofolate <=> 5,10-Methenyltetrahydrofolate. 5'-Phosphoribosylglycinamide + 5,10-Methenyltetrahydrofolate + H2O <=> 5'-Phosphoribosyl-N-formylglycinamide + Tetrahydrofolate (R04326, EC 2.1.2.2). Catalysed by phosphoribosylglycinamide formyltransferase 1: purN.
- L-Methionine <=> Methanethiol. O-Acetyl-L-homoserine + Methanethiol <=> L-Methionine + Acetate (R00651, EC 2.5.1.49). Catalysed by O-acetylhomoserine (thiol)-lyase: mdeA (Spb1_06430).
- Adenosine <=> Adenine. Adenosine + Orthophosphate <=> Adenine + alpha-D-Ribose 1-phosphate (R01561, EC 2.4.2.1). Catalysed by purine-nucleoside phosphorylase: punA.
- AMP <=> Adenine. AMP + Diphosphate <=> Adenine + 5-Phospho-alpha-D-ribose 1-diphosphate (R00190, EC 2.4.2.7). Catalysed by adenine phosphoribosyltransferase: apt (Spb1_02870).
- P1,P4-Bis(5'-adenosyl)tetraphosphate <=> ATP. P1,P4-Bis(5'-adenosyl)tetraphosphate + H2O <=> ATP + AMP (R00184, EC 3.6.1.17). Catalysed by bis(5'-nucleosidyl)-tetraphosphatase: Spb1_01810.
- ATP <=> AMP. ATP + H2O <=> AMP + Diphosphate (R00087, EC 3.6.1.9). Catalysed by nucleoside triphosphate diphosphatase: mazG.
- ATP <=> 3',5'-Cyclic AMP. ATP <=> 3',5'-Cyclic AMP + Diphosphate (R00089, EC 4.6.1.1). Catalysed by adenylate cyclase: cyaB; adenylate cyclase, class 2: Spb1_32160.
- 3',5'-Cyclic AMP <=> AMP. 3',5'-Cyclic AMP + H2O <=> AMP (R00191, EC 3.1.4.53). Catalysed by 3',5'-cyclic-AMP phosphodiesterase: Spb1_23720.
- dATP <=> dADP. dATP + Pyruvate <=> dADP + Phosphoenolpyruvate (R01138, EC 2.7.1.40). Catalysed by pyruvate kinase: pyk.
- dADP <=> dAMP. ATP + dAMP <=> ADP + dADP (R01547, EC 2.7.4.3). Catalysed by adenylate kinase: adk_1, adk_2.
- dAMP <=> Deoxyadenosine. dAMP + H2O <=> Deoxyadenosine + Orthophosphate (R02088, EC 3.1.3.5). Catalysed by 5'/3'-nucleotidase: surE.
- Deoxyadenosine <=> Adenine. Deoxyadenosine + Orthophosphate <=> Adenine + 2-Deoxy-D-ribose 1-phosphate (R02557, EC 2.4.2.1). Catalysed by purine-nucleoside phosphorylase: punA.
- Sulfite <=> Sulfate. Sulfite + Oxygen + H2O <=> Sulfate + Hydrogen peroxide (R00533, EC 1.8.3.1). Catalysed by sulfite oxidase: yedY_2 (Spb1_04890).
- L-Methionine <=> L-Methionine S-oxide. L-Methionine + Thioredoxin disulfide + H2O <=> L-Methionine S-oxide + Thioredoxin (R02025, EC 1.8.4.14). Catalysed by L-methionine (R)-S-oxide reductase: msrC (Spb1_03240).
- Cob(I)yrinate a,c diamide <=> Adenosyl cobyrinate a,c diamide. Cob(I)yrinate a,c diamide + ATP <=> Adenosyl cobyrinate a,c diamide + Triphosphate (R05220, EC 2.5.1.17). Catalysed by cob(I)alamin adenosyltransferase: Spb1_04180.
- 1-(5'-Phosphoribosyl)-5-amino-4-imidazolecarboxamide <=> 5-Amino-4-imidazolecarboxyamide. 1-(5'-Phosphoribosyl)-5-amino-4-imidazolecarboxamide + Diphosphate <=> 5-Amino-4-imidazolecarboxyamide + 5-Phospho-alpha-D-ribose 1-diphosphate (R04378, EC 2.4.2.7). Catalysed by adenine phosphoribosyltransferase: apt.
- Hypoxanthine <=> Deoxyinosine. Deoxyinosine + Orthophosphate <=> Hypoxanthine + 2-Deoxy-D-ribose 1-phosphate (R02748, EC 2.4.2.1). Catalysed by purine-nucleoside phosphorylase: punA.
- IMP <=> Hypoxanthine. IMP + Diphosphate <=> Hypoxanthine + 5-Phospho-alpha-D-ribose 1-diphosphate (R01132, EC 2.4.2.8). Catalysed by hypoxanthine phosphoribosyltransferase: hpt.
- Dimethylallyl diphosphate <=> tRNA containing 6-isopentenyladenosine. Dimethylallyl diphosphate + tRNA adenine <=> Diphosphate + tRNA containing 6-isopentenyladenosine (R01122, EC 2.5.1.75). Catalysed by tRNA dimethylallyltransferase: miaA (Spb1_23690).
- 3-Methyl-2-oxobutanoic acid <=> L-Valine. L-Valine + Pyruvate <=> 3-Methyl-2-oxobutanoic acid + L-Alanine (R01215, EC 2.6.1.66). Catalysed by valine--pyruvate aminotransferase: avtA (Spb1_25290).
- alpha-D-Glucose <=> D-Fructose (R00878, EC 5.3.1.5). Catalysed by xylose isomerase: xylA (Spb1_19440).
- D-Fructose <=> D-Fructose 6-phosphate. ATP + D-Fructose <=> ADP + D-Fructose 6-phosphate (R00760, EC 2.7.1.4). Catalysed by fructokinase: iolC_2 (Spb1_28270).
- D-Fructose 1-phosphate <=> Glycerone phosphate. D-Fructose 1-phosphate <=> Glycerone phosphate + D-Glyceraldehyde (R02568, EC 4.1.2.13). Catalysed by fructose-bisphosphate aldolase, class II: fba.
- alpha-D-Glucose <=> beta-D-Glucose (R01602, EC 5.1.3.3). Catalysed by aldose 1-epimerase: galM, mro.
- beta-D-Glucose <=> beta-D-Glucose 6-phosphate. ATP + beta-D-Glucose <=> ADP + beta-D-Glucose 6-phosphate (R01600, EC 2.7.1.2). Catalysed by glucokinase: gmuE, glcK.
- beta-D-Glucose <=> beta-D-Glucose 6-phosphate. Polyphosphate + beta-D-Glucose <=> Polyphosphate + beta-D-Glucose 6-phosphate (R02187, EC 2.7.1.63). Catalysed by polyphosphate glucokinase: ppgK.
- CTP <=> CMP. CTP + H2O <=> CMP + Diphosphate (R00515, EC 3.6.1.9, 3.6.1.-). Catalysed by nucleoside triphosphate diphosphatase: mazG; nucleoside triphosphate pyrophosphatase: yhdE (Spb1_09600).
- CMP <=> Cytidine. CMP + H2O <=> Cytidine + Orthophosphate (R00511, EC 3.1.3.5, 3.1.3.-). Catalysed by 5'/3'-nucleotidase: surE; pyrimidine 5'-nucleotidase: yjjG (Spb1_09210).
- CDP <=> CMP. ATP + CMP <=> ADP + CDP (R00512, EC 2.7.4.25). Catalysed by CMP/dCMP kinase: cmk (Spb1_11060).
- dCTP <=> dUTP. dCTP + H2O <=> dUTP + Ammonia (R02325, EC 3.5.4.13). Catalysed by dCTP deaminase: dcd (Spb1_13960).
- dUDP <=> dUMP. ATP + dUMP <=> ADP + dUDP (R02098, EC 2.7.4.9). Catalysed by dTMP kinase: tmk.
- L-Serine <=> Dehydroalanine. L-Serine <=> Dehydroalanine + H2O (R00590, EC 4.3.1.17). Catalysed by L-serine dehydratase: sdaA.
- L-Serine <=> 5,10-Methylenetetrahydromethanopterin. L-Serine + 5,6,7,8-Tetrahydromethanopterin <=> 5,10-Methylenetetrahydromethanopterin + Glycine + H2O (R09099, EC 2.1.2.1). Catalysed by glycine hydroxymethyltransferase: glyA.
- Uroporphyrinogen I <=> Coproporphyrinogen I. Uroporphyrinogen I <=> Coproporphyrinogen I + 4 CO2 (R04972, EC 4.1.1.37). Catalysed by uroporphyrinogen decarboxylase: hemE.
- Protoporphyrin <=> Magnesium protoporphyrin. ATP + Protoporphyrin + Magnesium cation + H2O <=> ADP + Orthophosphate + Magnesium protoporphyrin + 2 H+ (R03877, EC 6.6.1.1). Catalysed by magnesium chelatase subunit I: Spb1_18300.
- Heme <=> Heme O. Heme + H2O + trans,trans-Farnesyl diphosphate <=> Heme O + Diphosphate (R07411, EC 2.5.1.141). Catalysed by heme o synthase: ctaB (Spb1_37120).
- Heme O <=> Heme A. Heme O + H2O + 2 Acceptor <=> Heme A + 2 Reduced acceptor (R07412, EC 1.17.99.9). Catalysed by heme a synthase: ctaA (Spb1_37130).
- Hydroxyproline <=> L-1-Pyrroline-3-hydroxy-5-carboxylate. Hydroxyproline + NAD+ <=> L-1-Pyrroline-3-hydroxy-5-carboxylate + NADH + H+ (R03291, EC 1.5.1.2). Catalysed by pyrroline-5-carboxylate reductase: proC.
- Hydroxyproline <=> L-1-Pyrroline-3-hydroxy-5-carboxylate. Hydroxyproline + NADP+ <=> L-1-Pyrroline-3-hydroxy-5-carboxylate + NADPH + H+ (R03293, EC 1.5.1.2). Catalysed by pyrroline-5-carboxylate reductase: proC.
- alpha-D-Ribose 1-phosphate <=> D-Ribose 5-phosphate (R01057, EC 5.4.2.2). Catalysed by phosphoglucomutase: pgcA, pgm; phosphomannomutase / phosphoglucomutase: algC_1.
- UMP <=> UTP. UTP + H2O <=> UMP + Diphosphate (R00662, EC 3.6.1.9, 3.6.1.-). Catalysed by nucleoside triphosphate diphosphatase: mazG; nucleoside triphosphate pyrophosphatase: yhdE.
- UMP <=> Uridine. UMP + H2O <=> Uridine + Orthophosphate (R00963, EC 3.1.3.5, 3.1.3.-). Catalysed by 5'/3'-nucleotidase: surE; pyrimidine 5'-nucleotidase: yjjG.
- Thiamin diphosphate <=> Thiamin monophosphate. Thiamin diphosphate + H2O <=> Thiamin monophosphate + Orthophosphate (R00615, EC 3.6.1.-). Catalysed by ribosome biogenesis GTPase / thiamine phosphate phosphatase: rsgA.
- Thiamin diphosphate <=> Thiamin triphosphate. Thiamin diphosphate + ADP <=> Thiamin triphosphate + AMP (R11319, EC 2.7.4.3). Catalysed by adenylate kinase: adk_1, adk_2.
- Inositol 1-phosphate <=> myo-Inositol. Inositol 1-phosphate + H2O <=> myo-Inositol + Orthophosphate (R01185, EC 3.1.3.25). Catalysed by myo-inositol-1(or 4)-monophosphatase: suhB_2.
- D-Tagaturonate <=> D-Fructuronate (R11624, EC 5.1.2.7). Catalysed by tagaturonate epimerase: Spb1_20100.
- Menaquinone <=> Menaquinol. Menaquinone + H+ + NADH <=> Menaquinol + NAD+ (R02964, EC 1.6.5.2). Catalysed by NAD(P)H dehydrogenase (quinone): wrbA (Spb1_06350).
- 2-Polyprenyl-6-methoxy-1,4-benzoquinone <=> 2-Polyprenyl-3-methyl-6-methoxy-1,4-benzoquinone. 2-Polyprenyl-6-methoxy-1,4-benzoquinone + S-Adenosyl-L-methionine <=> 2-Polyprenyl-3-methyl-6-methoxy-1,4-benzoquinone + S-Adenosyl-L-homocysteine (R08774). Catalysed by demethylmenaquinone methyltransferase / 2-methoxy-6-polyprenyl-1,4-benzoquinol methylase: ubiE_5.
- Links Ubiquinol and Ubiquinone. 2 Ubiquinol + Oxygen + 4 H+ <=> 2 Ubiquinone + 2 H2O + 4 H+ (R11325, EC 7.1.1.7). Catalysed by cytochrome bd ubiquinol oxidase subunit I: ythA (Spb1_34500); cytochrome bd ubiquinol oxidase subunit II: Spb1_34490.
- meso-2,6-Diaminoheptanedioate <=> UDP-N-acetylmuramoyl-L-alanyl-gamma-D-glutamyl-meso-2,6-diaminopimelate. ATP + UDP-N-acetylmuramoyl-L-alanyl-D-glutamate + meso-2,6-Diaminoheptanedioate <=> ADP + Orthophosphate + UDP-N-acetylmuramoyl-L-alanyl-gamma-D-glutamyl-meso-2,6-diaminopimelate (R02788, EC 6.3.2.13). Catalysed by UDP-N-acetylmuramoyl-L-alanyl-D-glutamate--2,6-diaminopimelate ligase: murE (Spb1_14650).
- UDP-N-acetylmuramoyl-L-alanyl-gamma-D-glutamyl-meso-2,6-diaminopimelate <=> UDP-N-acetylmuramoyl-L-alanyl-D-glutamyl-6-carboxy-L-lysyl-D-alanyl-D-alanine. ATP + UDP-N-acetylmuramoyl-L-alanyl-gamma-D-glutamyl-meso-2,6-diaminopimelate + D-Alanyl-D-alanine <=> ADP + Orthophosphate + UDP-N-acetylmuramoyl-L-alanyl-D-glutamyl-6-carboxy-L-lysyl-D-alanyl-D-alanine (R04617, EC 6.3.2.10). Catalysed by UDP-N-acetylmuramoyl-tripeptide--D-alanyl-D-alanine ligase: murF (Spb1_14640).
- UDP-N-acetylmuramoyl-L-alanyl-D-glutamyl-6-carboxy-L-lysyl-D-alanyl-D-alanine <=> Undecaprenyl-diphospho-N-acetylmuramoyl-L-alanyl-D-glutamyl-meso-2,6-diaminopimeloyl-D-alanyl-D-alanine. UDP-N-acetylmuramoyl-L-alanyl-D-glutamyl-6-carboxy-L-lysyl-D-alanyl-D-alanine + di-trans,poly-cis-Undecaprenyl phosphate <=> UMP + Undecaprenyl-diphospho-N-acetylmuramoyl-L-alanyl-D-glutamyl-meso-2,6-diaminopimeloyl-D-alanyl-D-alanine (R05630, EC 2.7.8.13). Catalysed by phospho-N-acetylmuramoyl-pentapeptide-transferase: mraY (Spb1_18270).
- Undecaprenyl-diphospho-N-acetylmuramoyl-L-alanyl-D-glutamyl-meso-2,6-diaminopimeloyl-D-alanyl-D-alanine <=> Undecaprenyl-diphospho-N-acetylmuramoyl-(N-acetylglucosamine)-L-alanyl-D-glutamyl-meso-2,6-diaminopimeloyl-D-alanyl-D-alanine. Undecaprenyl-diphospho-N-acetylmuramoyl-L-alanyl-D-glutamyl-meso-2,6-diaminopimeloyl-D-alanyl-D-alanine + UDP-N-acetyl-alpha-D-glucosamine <=> Undecaprenyl-diphospho-N-acetylmuramoyl-(N-acetylglucosamine)-L-alanyl-D-glutamyl-meso-2,6-diaminopimeloyl-D-alanyl-D-alanine + UDP (R05032, EC 2.4.1.227). Catalysed by UDP-N-acetylglucosamine--N-acetylmuramyl-(pentapeptide) pyrophosphoryl-undecaprenol N-acetylglucosamine transferase: murG (Spb1_09660).
- UDP-glucose <=> D-Glucose 1-phosphate. UDP-glucose + H2O <=> UMP + D-Glucose 1-phosphate (R00287, EC 3.6.1.9). Catalysed by nucleoside triphosphate diphosphatase: mazG.
- D-Glucuronolactone <=> D-Glucarate. D-Glucuronolactone + NAD+ + 2 H2O <=> D-Glucarate + NADH + H+ (R02957, EC 1.2.1.3). Catalysed by aldehyde dehydrogenase (NAD+): betB.
- L-Xylulose <=> L-Xylulose 1-phosphate. ATP + L-Xylulose <=> ADP + L-Xylulose 1-phosphate (R01902, EC 2.7.1.5). Catalysed by rhamnulokinase: rhaB (Spb1_00110).
- O-Succinyl-L-homoserine <=> L-Homocysteine. O-Succinyl-L-homoserine + Hydrogen sulfide <=> L-Homocysteine + Succinate (R01288, EC 2.5.1.-). Catalysed by O-succinylhomoserine sulfhydrylase: metC (Spb1_40260).
- Indole-3-acetaldehyde <=> Indole-3-acetate. Indole-3-acetaldehyde + NAD+ + H2O <=> Indole-3-acetate + NADH + H+ (R02678, EC 1.2.1.3). Catalysed by aldehyde dehydrogenase (NAD+): betB.
- 3-Hydroxyanthranilate <=> Cinnavalininate. 2 3-Hydroxyanthranilate + 4 Oxygen <=> Cinnavalininate + 2 Superoxide + 2 Hydrogen peroxide + 2 H+ (R02670, EC 1.11.1.21). Catalysed by catalase-peroxidase: katG.
- Nicotinate D-ribonucleotide <=> Deamino-NAD+. Deamino-NAD+ + H2O <=> AMP + Nicotinate D-ribonucleotide (R03004, EC 3.6.1.9). Catalysed by nucleoside triphosphate diphosphatase: mazG.
- Nicotinate D-ribonucleotide <=> Nicotinate D-ribonucleoside. Nicotinate D-ribonucleotide + H2O <=> Nicotinate D-ribonucleoside + Orthophosphate (R03346, EC 3.1.3.5). Catalysed by 5'/3'-nucleotidase: surE.
- Nicotinate D-ribonucleoside <=> Nicotinate. Nicotinate D-ribonucleoside + Orthophosphate <=> Nicotinate + alpha-D-Ribose 1-phosphate + H+ (R02295, EC 2.4.2.1). Catalysed by purine-nucleoside phosphorylase: punA.
- NAD+ <=> NADP+. ATP + NAD+ <=> ADP + NADP+ (R00104, EC 2.7.1.23). Catalysed by NAD+ kinase: ppnK (Spb1_23310).
- NAD+ <=> NADP+. NADPH + NAD+ <=> NADP+ + NADH (R00112, EC 1.6.1.1). Catalysed by NAD(P) transhydrogenase: sthA (Spb1_01390).
- NAD+ <=> Nicotinamide. NAD+ + Histone N6-acetyl-L-lysine + H2O <=> Nicotinamide + Histone-L-lysine + O-Acetyl-ADP-ribose + H+ (R10633, EC 2.3.1.286). Catalysed by NAD-dependent protein deacetylase/lipoamidase: cobB_2 (Spb1_23240).
- NAD+ <=> Nicotinamide. NAD+ + Protein N6-acetyl-L-lysine + H2O <=> Nicotinamide + Protein lysine + O-Acetyl-ADP-ribose + H+ (R10634, EC 2.3.1.286). Catalysed by NAD-dependent protein deacetylase/lipoamidase: cobB_2.
- dGDP <=> dGTP. dGTP + Pyruvate <=> dGDP + Phosphoenolpyruvate (R01858, EC 2.7.1.40). Catalysed by pyruvate kinase: pyk.
- dGDP <=> dGMP. ATP + dGMP <=> ADP + dGDP (R02090, EC 2.7.4.8). Catalysed by guanylate kinase: gmk.
- dCDP <=> dCMP. ATP + dCMP <=> ADP + dCDP (R01665, EC 2.7.4.25). Catalysed by CMP/dCMP kinase: cmk.
- L-Alanine <=> Pyruvate. L-Alanine + NAD+ + H2O <=> Pyruvate + Ammonia + NADH + H+ (R00396, EC 1.4.1.1). Catalysed by alanine dehydrogenase: ald (Spb1_03520).
- Formylmethanofuran <=> Formate. Formylmethanofuran + H2O <=> Formate + Methanofuran (R08060, EC 1.2.7.12). Catalysed by formylmethanofuran dehydrogenase subunit A: fhcA; formylmethanofuran dehydrogenase subunit B: Spb1_30750; formylmethanofuran dehydrogenase subunit C: fhcC.
- 5,10-Methenyltetrahydromethanopterin <=> 5,10-Methylenetetrahydromethanopterin. 5,10-Methylenetetrahydromethanopterin + NADP+ <=> 5,10-Methenyltetrahydromethanopterin + NADPH (R08059, EC 1.5.1.-). Catalysed by methylenetetrahydrofolate/methylenetetrahydromethanopterin dehydrogenase (NADP+): mtdA.
- Indole <=> L-Tryptophan. L-Serine + Indole <=> L-Tryptophan + H2O (R00674, EC 4.2.1.20). Catalysed by tryptophan synthase alpha chain: trpA; tryptophan synthase beta chain: trpB.
- Pyridoxal phosphate <=> Pyridoxamine phosphate. Pyridoxamine phosphate + H2O + Oxygen <=> Pyridoxal phosphate + Ammonia + Hydrogen peroxide (R00277, EC 1.4.3.5). Catalysed by pyridoxamine 5'-phosphate oxidase: Spb1_05830.
- D-Gluconic acid <=> D-Glucono-1,5-lactone. D-Glucono-1,5-lactone + H2O <=> D-Gluconic acid (R01519, EC 3.1.1.17). Catalysed by gluconolactonase: gnl_1, gnl_2.
- D-Glucono-1,5-lactone <=> beta-D-Glucose. beta-D-Glucose + NAD+ <=> D-Glucono-1,5-lactone + NADH + H+ (R01520, EC 1.1.1.47). Catalysed by glucose 1-dehydrogenase: ycdF (Spb1_39090).
- D-Glucono-1,5-lactone <=> beta-D-Glucose. beta-D-Glucose + NADP+ <=> D-Glucono-1,5-lactone + NADPH + H+ (R01521, EC 1.1.1.47). Catalysed by glucose 1-dehydrogenase: ycdF.
- D-Glucono-1,5-lactone <=> D-Glucose. D-Glucose + Ubiquinone <=> D-Glucono-1,5-lactone + Ubiquinol (R06620, EC 1.1.5.2). Catalysed by quinoprotein glucose dehydrogenase: Spb1_28030.
- 2-Dehydro-3-deoxy-D-gluconate <=> (4S)-4,6-Dihydroxy-2,5-dioxohexanoate. 2-Dehydro-3-deoxy-D-gluconate + NAD+ <=> (4S)-4,6-Dihydroxy-2,5-dioxohexanoate + NADH + H+ (R01542, EC 1.1.1.127). Catalysed by 2-dehydro-3-deoxy-D-gluconate 5-dehydrogenase: kduD (Spb1_29920).
- O-Phospho-L-serine <=> L-Cysteine. O-Phospho-L-serine + Hydrogen sulfide <=> L-Cysteine + Orthophosphate (R07274, EC 2.5.1.47). Catalysed by cysteine synthase: cysK_1, cysK_2.
- dTTP <=> dTMP. dTTP + H2O <=> dTMP + Diphosphate (R11323, EC 3.6.1.9, 3.6.1.-). Catalysed by nucleoside triphosphate diphosphatase: mazG; nucleoside triphosphate pyrophosphatase: yhdE.

The pathway described above: Metabolic pathways - Planctopirus ephydatiae
KEGG pathway peh01100
